Lipids in Prevotella denticola F0289
Subsystem of EMBL GEMs Prevotella denticola F0289, a genome-scale metabolic model of Prevotella denticola F0289. It holds 4 reactions and 1 gene.
The model file names no subsystems; reactions are grouped by the subsystem or pathway that their identifiers have in BiGG, VMH, KEGG or MetaCyc, so a group may be only a fragment of its pathway.

reaction | equation | compartment | EC | gene rule | PMID
ACACT5r_1: Acetyl CoA C acyltransferase  decanoyl CoA | Acetyl-CoA + Decanoyl CoA <-> 3-Oxododecanoyl-CoA + CoA | cytosol | 2.3.1.16 | - | -
ACACT6r_1: Acetyl CoA C acyltransferase  dodecanoyl CoA | Acetyl-CoA + Dodecanoyl CoA n C120CoA <-> 3-Oxotetradecanoyl-CoA + CoA | cytosol | - | - | -
ACOAD4_1: Acyl CoA dehydrogenase  decanoyl CoA | NAD+ + Decanoyl CoA <-> Trans-Dec-2-enoyl-CoA + H+ + NADH | cytosol | 1.1.1, 1.3.99.3 | WP_013671646.1 | -
ACOAD5_1: Acyl CoA dehydrogenase  dodecanoyl CoA | NAD+ + Dodecanoyl CoA n C120CoA <-> H+ + NADH + Trans Dodec 2 enoyl CoA | cytosol | - | WP_013671646.1 | -